EMBL GEMs Acinetobacter pittii PHEA 2: Inorganic Ion Transport and Metabolism
Organism: Acinetobacter pittii PHEA 2
34 reactions and 30 genes.
The model file names no subsystems; reactions are grouped by the subsystem or pathway that their identifiers have in BiGG, VMH, KEGG or MetaCyc, so a group may be only a fragment of its pathway.

1. Chloride transport out via proton antiport (2:1) (periplasm)
   H+ [cytosol] + 2 Chloride [periplasm] → 2 Chloride [cytosol] + H+ [periplasm]

2. Copper transport in via permease (no H+)
   Cu2+ [periplasm] → Cu2+ [cytosol]

3. FMNH2-dependent monooxygenase, EC 1.14.14.5
   Reduced FMN + Isethionic acid + O2 → FMN + Glycolaldehyde + H+ + H2O + Sulfite  (cytosol)
   Genes: YP_004997213.1

4. FMNH2-dependent monooxygenase (methanesulfonate), EC 1.14.14.5
   Reduced FMN + Methanesulfonate + O2 → Formaldehyde + FMN + H+ + H2O + Sulfite  (cytosol)
   Genes: YP_004997213.1

5. FMNH2-dependent monooxygenase (ethanesulfonate)
   Ethanesulfonate + Reduced FMN + O2 → Acetaldehyde + FMN + H+ + H2O + Sulfite  (cytosol)
   Genes: YP_004997213.1

6. FMNH2-dependent monooxygenase (butanesulfonate), EC 1.14.14.5
   Butanesulfonate + Reduced FMN + O2 → Butanal + FMN + H+ + H2O + Sulfite  (cytosol)
   Genes: YP_004997213.1

7. FMNH2-dependent monooxygenase (sulfoacetate)
   Reduced FMN + O2 + Sulfoacetate → FMN + Glyoxylate + H+ + H2O + Sulfite  (cytosol)
   Genes: YP_004997213.1

8. Iron (II) transport via ABC system (periplasm)
   ATP [cytosol] + H2O [cytosol] + Fe2+ [periplasm] → ADP [cytosol] + Fe2+ [cytosol] + H+ [cytosol] + Phosphate [cytosol]
   Genes: YP_004996256.1 or YP_004996399.1

9. Enterochelin transport (secretion periplasm)
   Enterochelin [periplasm] + H+ [periplasm] → H+ [cytosol] + Enterochelin [extracellular space]
   Genes: YP_004995502.1 or YP_004997435.1

10. Magnesium (+2) transport in via diffusion
   Magnesium [periplasm] → Magnesium [cytosol]
   Genes: YP_004996828.1

11. Manganese (Mn+2) transport out via proton antiport (periplasm)
   Mn2+ [cytosol] + H+ [periplasm] → H+ [cytosol] + Mn2+ [periplasm]
   Genes: YP_004994594.1 or YP_004996692.1

12. Molybdate transport via ABC system (periplasm), EC 3.6.3.29
   ATP [cytosol] + H2O [cytosol] + Molybdate [periplasm] → ADP [cytosol] + H+ [cytosol] + Molybdate [cytosol] + Phosphate [cytosol]
   Genes: (YP_004995388.1 and YP_004995389.1 and YP_004995390.1) or (YP_004996270.1 and YP_004996271.1 and YP_004996272.1 and YP_004996939.1)

13. Sodium transport out via proton antiport (cytoplasm to periplasm)
   Sodium [cytosol] + H+ [periplasm] → H+ [cytosol] + Sodium [periplasm]
   Genes: YP_004996409.1 or YP_004996877.1

14. Ammonia reversible transport (periplasm)
   Ammonium [periplasm] ⇌ Ammonium [cytosol]
   Genes: YP_004997400.1 (can also be spontaneous)

15. Nitrite transport in via proton symport, reversible (periplasm)
   H+ [periplasm] + Nitrite [periplasm] ⇌ H+ [cytosol] + Nitrite [cytosol]
   Genes: YP_004997163.1

16. NO transport (diffusion)
   Nitric oxide [periplasm] ⇌ Nitric oxide [cytosol]
   Genes: none (spontaneous)

17. O2 transport via diffusion (periplasm)
   O2 [periplasm] ⇌ O2 [cytosol]
   Genes: none (spontaneous)

18. Phosphate reversible transport via symport (periplasm)
   H+ [periplasm] + Phosphate [periplasm] ⇌ H+ [cytosol] + Phosphate [cytosol]
   Genes: YP_004994520.1

19. Salmochelin S4 Fe III transport via ABC system periplasm
   ATP [cytosol] + H2O [cytosol] + Salmochelin-S4-Fe-III [periplasm] → ADP [cytosol] + H+ [cytosol] + Phosphate [cytosol] + Salmochelin-S4-Fe-III [cytosol]

20. Salmochelin S4 Fe III reduction Fe III unloading
   Reduced riboflavin + 2 Salmochelin-S4-Fe-III → 2 Fe2+ + 2 H+ + Riboflavin + 2 Salmochelin-S4  (cytosol)

21. Salmochelin S4 transport secretion periplasm
   H+ [periplasm] + Salmochelin-S4 [periplasm] → H+ [cytosol] + Salmochelin-S4 [extracellular space]

22. Sulfate transport via ABC system (periplasm), EC 3.6.3.25
   ATP [cytosol] + H2O [cytosol] + Sulfate [periplasm] → ADP [cytosol] + H+ [cytosol] + Phosphate [cytosol] + Sulfate [cytosol]
   Genes: (YP_004995388.1 and YP_004995389.1 and YP_004995390.1) or (YP_004996268.1 and YP_004996270.1 and YP_004996271.1 and YP_004996272.1) or (YP_004996270.1 and YP_004996271.1 and YP_004996272.1 and YP_004996939.1)

23. Thiosulfate transport via ABC system (periplasm), EC 3.6.3.25
   ATP [cytosol] + H2O [cytosol] + Thiosulfate [periplasm] → ADP [cytosol] + H+ [cytosol] + Phosphate [cytosol] + Thiosulfate [cytosol]
   Genes: (YP_004996268.1 and YP_004996270.1 and YP_004996271.1 and YP_004996272.1) or (YP_004996270.1 and YP_004996271.1 and YP_004996272.1 and YP_004996939.1)

24. Cadmium (Cd+2) transport out via proton antiport (periplasm)
   Cadmium [cytosol] + H+ [periplasm] → H+ [cytosol] + Cadmium [periplasm]
   Genes: YP_004994594.1 or YP_004996692.1

25. Cadmium (+2) transport in via permease (no H+)
   Cadmium [periplasm] → Cadmium [cytosol]

26. Cobalt (Co+2) transport out via proton antiport (periplasm)
   Co2+ [cytosol] + H+ [periplasm] → H+ [cytosol] + Co2+ [periplasm]
   Genes: YP_004994594.1 or YP_004996692.1

27. Cobalt transport in via permease (no H+)
   Co2+ [periplasm] → Co2+ [cytosol]
   Genes: YP_004996828.1

28. Potassium ABC transporter (periplasm), EC 3.6.3.12
   ATP [cytosol] + H2O [cytosol] + Potassium [periplasm] → ADP [cytosol] + H+ [cytosol] + Potassium [cytosol] + Phosphate [cytosol]
   Genes: YP_004995894.1 and YP_004995895.1 and YP_004995896.1

29. Potassium transport out via proton antiport (periplasm)
   Potassium [cytosol] + H+ [periplasm] → H+ [cytosol] + Potassium [periplasm]
   Genes: YP_004996877.1 or YP_004997545.1 or YP_004997626.1

30. Potassium transport in via proton symport (periplasm)
   H+ [periplasm] + Potassium [periplasm] → H+ [cytosol] + Potassium [cytosol]
   Genes: YP_004996987.1

31. Nickle (Ni+2) transport out via proton antiport (periplasm)
   Nickel [cytosol] + H+ [periplasm] → H+ [cytosol] + Nickel [periplasm]
   Genes: YP_004994594.1 or YP_004996692.1

32. Nickel (+2) transport in via permease (no H+)
   Nickel [periplasm] → Nickel [cytosol]
   Genes: YP_004996828.1

33. Zinc (Zn+2) transport out via proton antiport (periplasm)
   Zinc [cytosol] + H+ [periplasm] → H+ [cytosol] + Zinc [periplasm]
   Genes: YP_004994594.1 or YP_004996692.1

34. Zinc (Zn+2) transport via ABC system (periplasm), EC 3.6.3.5
   ATP [cytosol] + H2O [cytosol] + Zinc [periplasm] → ADP [cytosol] + H+ [cytosol] + Phosphate [cytosol] + Zinc [cytosol]
   Genes: YP_004997335.1 and YP_004997336.1 and YP_004997338.1